Folate biosynthesis in an organism or community that the file does not name
Subsystem of SRR9220579.asm1 (Gibbons-Lab/2021_microbiome_course_data), a genome-scale metabolic model of an organism or community that the file does not name. It holds 5 reactions and 6 genes.
The model file names no subsystems; reactions are grouped by the subsystem or pathway that their identifiers have in BiGG, VMH, KEGG or MetaCyc, so a group may be only a fragment of its pathway.

1. Dihydrofolate:NAD+ oxidoreductase (DHFOR), EC 1.5.1.3
   Folate + H+ + NADH => 7,8-Dihydrofolate + NAD+  (cytosol)
   Genes: k141_1584_48 or k141_1715_63
   KEGG R02235; MetaNetX MNXR97399

2. Dihydroneopterin aldolase (DHNPA_1)
   Dihydroneopterin => 2 Amino 4 hydroxy 6 hydroxymethyl 7 8 dihydropteridine + Glycolaldehyde  (cytosol)
   Genes: k141_1557_2 or k141_1713_9 or k141_297_21
   MetaNetX MNXR138235

3. Dihydropteroate synthase (DHPS)
   2 Amino 4 hydroxy 6 hydroxymethyl 7 8 dihydropteridine + 4-Aminobenzoate => Dihydropteroate + H2O  (cytosol)
   Genes: k141_882_25
   MetaNetX MNXR142732

4. 5,6,7,8-Tetrahydrofolate:NAD+ oxidoreductase (THFOR1), EC 1.5.1.3
   Folate + 2 H+ + 2 NADH => 2 NAD+ + 5,6,7,8-Tetrahydrofolate  (cytosol)
   Genes: k141_1584_48 or k141_1715_63
   KEGG R00937; MetaNetX MNXR104809

5. 5,6,7,8-Tetrahydrofolate:NADP+ oxidoreductase (THFOR2), EC 1.5.1.3
   Folate + 2 H+ + 2 NADPH => 2 NADP+ + 5,6,7,8-Tetrahydrofolate  (cytosol)
   Genes: k141_1584_48 or k141_1715_63
   KEGG R00940; MetaNetX MNXR104810

Genes: k141_1584_48, k141_1715_63, k141_1557_2, k141_1713_9, k141_297_21, k141_882_25